A KEGG organism pathway
Organism: Staphylococcus aureus subsp. aureus USA300_TCH1516 (CA-MRSA) (Prokaryotes > Bacteria > Bacilli > Staphylococcus)
Derived from the reference map by orthology, which does not show that the pathway is active here.

Reactions:
* L-Leucine <=> 4-Methyl-2-oxopentanoate. L-Leucine + 2-Oxoglutarate <=> 4-Methyl-2-oxopentanoate + L-Glutamate (R01090, EC 2.6.1.42). Catalysed by branched-chain amino acid aminotransferase: ilvE (USA300HOU_0547).
* 4-Methyl-2-oxopentanoate + Thiamin diphosphate => 3-Methyl-1-hydroxybutyl-ThPP. 4-Methyl-2-oxopentanoate + Thiamin diphosphate <=> 3-Methyl-1-hydroxybutyl-ThPP + CO2 (R07601, EC 1.2.4.4). Catalysed by 2-oxoisovalerate dehydrogenase E1 component subunit alpha: odpA (USA300HOU_1519); 2-oxoisovalerate dehydrogenase E1 component subunit beta: USA300HOU_1518.
* 3-Methyl-1-hydroxybutyl-ThPP + Enzyme N6-(lipoyl)lysine <=> [Dihydrolipoyllysine-residue (2-methylpropanoyl)transferase] S-(3-methylbutanoyl)dihydrolipoyllysine + Thiamin diphosphate (R07602, EC 1.2.4.4). Catalysed by 2-oxoisovalerate dehydrogenase E1 component subunit alpha: odpA; 2-oxoisovalerate dehydrogenase E1 component subunit beta: USA300HOU_1518.
* [Dihydrolipoyllysine-residue (2-methylpropanoyl)transferase] S-(3-methylbutanoyl)dihydrolipoyllysine => 3-Methylbutanoyl-CoA + Enzyme N6-(dihydrolipoyl)lysine. 3-Methylbutanoyl-CoA + Enzyme N6-(dihydrolipoyl)lysine <=> CoA + [Dihydrolipoyllysine-residue (2-methylpropanoyl)transferase] S-(3-methylbutanoyl)dihydrolipoyllysine (R04097, EC 2.3.1.168). Catalysed by 2-oxoisovalerate dehydrogenase E2 component (dihydrolipoyl transacylase): bmfBB (USA300HOU_1517).
* Enzyme N6-(dihydrolipoyl)lysine => Enzyme N6-(lipoyl)lysine. Enzyme N6-(dihydrolipoyl)lysine + NAD+ <=> Enzyme N6-(lipoyl)lysine + NADH + H+ (R07618, EC 1.8.1.4). Catalysed by dihydrolipoyl dehydrogenase: pdhD (USA300HOU_1039), lpdA (USA300HOU_1520).
* 3-Methyl-2-oxobutanoic acid + Thiamin diphosphate => 2-Methyl-1-hydroxypropyl-ThPP. 3-Methyl-2-oxobutanoic acid + Thiamin diphosphate <=> 2-Methyl-1-hydroxypropyl-ThPP + CO2 (R07599, EC 1.2.4.4). Catalysed by 2-oxoisovalerate dehydrogenase E1 component subunit alpha: odpA; 2-oxoisovalerate dehydrogenase E1 component subunit beta: USA300HOU_1518.
* 2-Methyl-1-hydroxypropyl-ThPP + Enzyme N6-(lipoyl)lysine <=> [Dihydrolipoyllysine-residue (2-methylpropanoyl)transferase] S-(2-methylpropanoyl)dihydrolipoyllysine + Thiamin diphosphate (R07600, EC 1.2.4.4). Catalysed by 2-oxoisovalerate dehydrogenase E1 component subunit alpha: odpA; 2-oxoisovalerate dehydrogenase E1 component subunit beta: USA300HOU_1518.
* (S)-3-Methyl-2-oxopentanoic acid + Thiamin diphosphate => 2-Methyl-1-hydroxybutyl-ThPP. (S)-3-Methyl-2-oxopentanoic acid + Thiamin diphosphate <=> 2-Methyl-1-hydroxybutyl-ThPP + CO2 (R07603, EC 1.2.4.4). Catalysed by 2-oxoisovalerate dehydrogenase E1 component subunit alpha: odpA; 2-oxoisovalerate dehydrogenase E1 component subunit beta: USA300HOU_1518.
* Enzyme N6-(lipoyl)lysine + 2-Methyl-1-hydroxybutyl-ThPP => [Dihydrolipoyllysine-residue (2-methylpropanoyl)transferase] S-(2-methylbutanoyl)dihydrolipoyllysine + Thiamin diphosphate. 2-Methyl-1-hydroxybutyl-ThPP + Enzyme N6-(lipoyl)lysine <=> [Dihydrolipoyllysine-residue (2-methylpropanoyl)transferase] S-(2-methylbutanoyl)dihydrolipoyllysine + Thiamin diphosphate (R07604, EC 1.2.4.4). Catalysed by 2-oxoisovalerate dehydrogenase E1 component subunit alpha: odpA; 2-oxoisovalerate dehydrogenase E1 component subunit beta: USA300HOU_1518.
* [Dihydrolipoyllysine-residue (2-methylpropanoyl)transferase] S-(2-methylbutanoyl)dihydrolipoyllysine => (S)-2-Methylbutanoyl-CoA + Enzyme N6-(dihydrolipoyl)lysine. (S)-2-Methylbutanoyl-CoA + Enzyme N6-(dihydrolipoyl)lysine <=> CoA + [Dihydrolipoyllysine-residue (2-methylpropanoyl)transferase] S-(2-methylbutanoyl)dihydrolipoyllysine (R03174, EC 2.3.1.168). Catalysed by 2-oxoisovalerate dehydrogenase E2 component (dihydrolipoyl transacylase): bmfBB.
* 2-Methylacetoacetyl-CoA => Propanoyl-CoA + Acetyl-CoA. Propanoyl-CoA + Acetyl-CoA <=> CoA + 2-Methylacetoacetyl-CoA (R00927, EC 2.3.1.16). Catalysed by acetyl-CoA acyltransferase: USA300HOU_0240.
* Acetyl-CoA <=> Acetoacetyl-CoA. 2 Acetyl-CoA <=> CoA + Acetoacetyl-CoA (R00238, EC 2.3.1.16, 2.3.1.9). Catalysed by acetyl-CoA C-acetyltransferase: USA300HOU_0375, vraB (USA300HOU_0569); acetyl-CoA acyltransferase: USA300HOU_0240.
* Acetyl-CoA + Acetoacetyl-CoA => (S)-3-Hydroxy-3-methylglutaryl-CoA. (S)-3-Hydroxy-3-methylglutaryl-CoA + CoA <=> Acetyl-CoA + H2O + Acetoacetyl-CoA (R01978, EC 2.3.3.10). Catalysed by hydroxymethylglutaryl-CoA synthase: mvaS (USA300HOU_2540).
* [Dihydrolipoyllysine-residue (2-methylpropanoyl)transferase] S-(2-methylpropanoyl)dihydrolipoyllysine => 2-Methylpropanoyl-CoA + Enzyme N6-(dihydrolipoyl)lysine. 2-Methylpropanoyl-CoA + Enzyme N6-(dihydrolipoyl)lysine <=> CoA + [Dihydrolipoyllysine-residue (2-methylpropanoyl)transferase] S-(2-methylpropanoyl)dihydrolipoyllysine (R02662, EC 2.3.1.168). Catalysed by 2-oxoisovalerate dehydrogenase E2 component (dihydrolipoyl transacylase): bmfBB.
* (S)-Methylmalonate semialdehyde => Methylmalonate. (S)-Methylmalonate semialdehyde + NAD+ + H2O <=> Methylmalonate + NADH + H+ (R03869, EC 1.2.1.3). Catalysed by aldehyde dehydrogenase (NAD+): aldH2 (USA300HOU_0181), aldA (USA300HOU_2110).
* L-Valine <=> 3-Methyl-2-oxobutanoic acid. L-Valine + 2-Oxoglutarate <=> 3-Methyl-2-oxobutanoic acid + L-Glutamate (R01214, EC 2.6.1.42). Catalysed by branched-chain amino acid aminotransferase: ilvE.
* L-Isoleucine <=> (S)-3-Methyl-2-oxopentanoic acid. L-Isoleucine + 2-Oxoglutarate <=> (S)-3-Methyl-2-oxopentanoic acid + L-Glutamate (R02199, EC 2.6.1.42). Catalysed by branched-chain amino acid aminotransferase: ilvE.

Name of this pathway: Valine, leucine and isoleucine degradation - Staphylococcus aureus subsp. aureus USA300_TCH1516 (CA-MRSA)
KEGG pathway sax00280
Class: Metabolism > Amino acid metabolism
